# De Novo Triacylglycerol Biosynthesis TG(a-25:0/i-19:0/i-22:0) (SMP0107225, PW108266)

Organism: Rattus norvegicus
Category: Metabolic

## Reactions and transport
1. NADH + Dihydroxyacetone phosphate + Hydrogen Ion => NAD + Glycerol 3-phosphate; catalyst: Glycerol-3-phosphate dehydrogenase [NAD(+)], cytoplasmic (Gpd1l)
2. Anteisopentacosanoyl-CoA + Glycerol 3-phosphate => Coenzyme A + LPA(a-25:0/0:0); catalyst: Glycerol-3-phosphate acyltransferase 2, mitochondrial (Gpat2)
3. Transport: LPA(a-25:0/0:0) [Mitochondrial Outer Membrane] => LPA(a-25:0/0:0) [Endoplasmic Reticulum Membrane]
4. LPA(a-25:0/0:0) + Isononadecanoyl-CoA => Coenzyme A + PA(a-25:0/i-19:0); catalyst: 1-acylglycerol-3-phosphate O-acyltransferase 1
5. Water + PA(a-25:0/i-19:0) => DG(a-25:0/i-19:0/0:0) + Phosphate; catalyst: Lipin 2
6. Isodocosanoyl-CoA + DG(a-25:0/i-19:0/0:0) => Coenzyme A + TG(a-25:0/i-19:0/i-22:0); catalyst: Diacylglycerol O-acyltransferase (Dgat1)

## Linked pathways
Glycolysis via Dihydroxyacetone phosphate

## Proteins
Glycerol-3-phosphate dehydrogenase [NAD(+)] (Gpd1l, D3ZAP9); Glycerol-3-phosphate acyltransferase 2, mitochondrial (Gpat2, D3ZI76); 1-acylglycerol-3-phosphate O-acyltransferase 1; Lipin 2; Diacylglycerol O-acyltransferase 1 (Dgat1, Q9ERM3)

## Metabolites
Anteisopentacosanoyl-CoA; Coenzyme A; DG(a-25:0/i-19:0/0:0); Dihydroxyacetone phosphate; Glycerol 3-phosphate; Hydrogen Ion; Isodocosanoyl-CoA; Isononadecanoyl-CoA; LPA(a-25:0/0:0); NAD; NADH; PA(a-25:0/i-19:0); Phosphate; TG(a-25:0/i-19:0/i-22:0); Water

## Description
A triglyceride (TG, triacylglycerol, TAG, or triacylglyceride) is an ester derived from glycerol and three fatty acids. Triglycerides are the main constituents of body fat in humans and other animals, as well as vegetable fat. They are also present in the blood to enable the bidirectional transference of adipose fat and blood glucose from the liver, and are a major component of human skin oils (Wikipedia). De novo biosynthesis of triglycerides is also known as the phosphatidic acid pathway, and it is mainly associated with the liver and adipose tissue. All membrane-localized enzymes are coloured dark green in the image. First, dihydroxyacetone phosphate (or glycerone phosphate) from glycolysis is used by the cytosolic enzyme glycerol-3-phosphate dehydrogenase [NAD(+)] to synthesize sn-glycerol 3-phosphate. Second, the mitochondrial outer membrane enzyme glycerol-3-phosphate acyltransferase esterifies an acyl-group to the sn-1 position of sn-glycerol 3-phosphate to form 1-acyl-sn-glycerol 3-phosphate (lysophosphatidic acid or LPA). The next three steps are localized to the endoplasmic reticulum membrane. The enzyme 1-acyl-sn-glycerol-3-phosphate acyltransferase converts LPA into phosphatidic acid (1,2-diacyl-sn-glycerol 3-phosphate) by esterifying an acyl-group to the sn-2 position of the glycerol backbone. Next, magnesium-dependent phosphatidate phosphatase catalyzes the conversion of phosphatidic acid into diacylglycerol. Last, the enzyme diacylglycerol O-acyltransferase synthesizes triacylglycerol from diacylglycerol and a fatty acyl-CoA.